Lactobacillus plantarum strain Zhang-LL (Tjmoutinho/Lactobacillus): Pantothenate and CoA biosynthesis
Organism: Lactiplantibacillus plantarum
11 reactions and 8 genes.
The model file names no subsystems; reactions are grouped by the subsystem or pathway that their identifiers have in BiGG, VMH, KEGG or MetaCyc, so a group may be only a fragment of its pathway.

- ATP + PAN <-> ADP + H+ + 4-phosphopantothenate in the cytosol. ATP:pantothenate 4'-phosphotransferase (EC 2.7.1.33), encoded by 1590_._185_._peg_._690 or 1590_._185_._peg_._690.
- CTP + L-Cysteine + 4-phosphopantothenate -> PPi + CMP + 2 H+ + (R)-4'-Phosphopantothenoyl-L-cysteine in the cytosol. (R)-4'-Phosphopantothenate:L-cysteine ligase (EC 6.3.2.5), encoded by 1590_._185_._peg_._1258.
- ATP + N-Pantothenoylcysteine <-> ADP + H+ + (R)-4'-Phosphopantothenoyl-L-cysteine in the cytosol. ATP:pantothenate 4'-phosphotransferase (EC 2.7.1.33), encoded by 1590_._185_._peg_._690.
- H+ + (R)-4'-Phosphopantothenoyl-L-cysteine -> CO2 + Phosphopantetheine in the cytosol. N-[(R)-4'-Phosphopantothenoyl]-L-cysteine carboxy-lyase (EC 4.1.1.36), encoded by 1590_._185_._peg_._1258 and 1590_._185_._peg_._1258.
- ATP + Phosphopantetheine <-> PPi + Dephospho-CoA in the cytosol. ATP:pantetheine-4'-phosphate adenylyltransferase (EC 2.7.7.3), encoded by 1590_._185_._peg_._1716.
- ATP + Dephospho-CoA -> ADP + CoA + H+ in the cytosol. ATP:dephospho-CoA 3'-phosphotransferase (EC 2.7.1.24), encoded by 1590_._185_._peg_._1164.
- ATP + Pantetheine <-> ADP + H+ + Phosphopantetheine in the cytosol. ATP:pantothenate 4'-phosphotransferase (EC 2.7.1.33, 2.7.1.34), encoded by 1590_._185_._peg_._690.
- ATP + L-Cysteine + 4-phosphopantothenate -> PPi + AMP + 2 H+ + (R)-4'-Phosphopantothenoyl-L-cysteine in the cytosol. (R)-4'-Phosphopantothenate:L-cysteine ligase (EC 6.3.2.5, 6.3.2.51), encoded by 1590_._185_._peg_._1258.
- NADP + Pantoate <-> NADPH + H+ + 2-Dehydropantoate in the cytosol. (R)-Pantoate:NADP+ 2-oxidoreductase (EC 1.1.1.169), encoded by (1590_._185_._peg_._2080 or 1590_._185_._peg_._2281 or 1590_._185_._peg_._307) or (1590_._185_._peg_._2080 or 1590_._185_._peg_._2281 or 1590_._185_._peg_._307).
- H2O + 3-Methyl-2-oxobutanoate + 5-10-Methylenetetrahydrofolate <-> Tetrahydrofolate + 2-Dehydropantoate in the cytosol. 5,10-Methylenetetrahydrofolate:3-methyl-2-oxobutanoate hydroxymethyltransferase (EC 2.1.2.11), encoded by 1590_._185_._peg_._2221.
- CoA + apo-ACP -> Adenosine 3-5-bisphosphate + ACP in the cytosol. CoA:apo-[acyl-carrier-protein] pantetheinephosphotransferase (EC 2.7.8.-, 2.7.8.7), no gene assigned.